One subsystem of Generated from BioCyc Pathway/Genome Database (SystemsBioinformatics/pub-data), a genome-scale metabolic model of Pseudomonas putida KT2440: 3 reactions and 10 genes.
The model file names no subsystems; reactions are grouped by the subsystem or pathway that their identifiers have in BiGG, VMH, KEGG or MetaCyc, so a group may be only a fragment of its pathway.

- an oleoyl-[acp] + a malonyl-[acp] + H+ => an (11Z)-3-oxo-icos-11-enoyl-[acp] + a soluble [acyl-carrier protein] + CO2 in the CCO-CYTOSOL. RXN-16629 (EC 2.3.1.41, 2.3.1.179), encoded by (PP_1916) or (PP_3303) or (PP_4175). BIOCYC: RXN-16629
- an (11Z)-3-oxo-icos-11-enoyl-[acp] + NADPH + H+ => a (3R,11Z)-3-hydroxy-icos-11-enoyl-[acp] + NADP+ in the CCO-CYTOSOL. RXN-16630 (EC 1.1.1.100), encoded by (PP_0581) or (PP_2175) or (PP_2503) or (PP_2783) or (PP_1914). BIOCYC: RXN-16630
- a (3R,11Z)-3-hydroxy-icos-11-enoyl-[acp] => an (2E,11Z)-icosa-2,11-dienoyl-[acp] + H2O in the CCO-CYTOSOL. RXN-16631 (EC 4.2.1.59), encoded by (PP_1602) or (PP_4174). BIOCYC: RXN-16631

Subsystem: gondoate biosynthesis (anaerobic)